One subsystem of AGORA2 Escherichia coli O83 H1 str NRG 857C, a genome-scale metabolic model of Escherichia coli O83 H1 str NRG 857C, version 2.01: 3 reactions and 2 genes.

1. nitric oxide dioxygenase, EC 1.14.12.17
   NADH + 2 Nitric oxide + 2 O2 -> H+ + NAD+ + 2 Nitrate  (cytosol)
   Genes: 685038.3.2579_88.peg
   MetaNetX MNXR3849

2. nitric oxide dioxygenase, EC 1.14.12.17
   NADPH + 2 Nitric oxide + 2 O2 -> H+ + NADP+ + 2 Nitrate  (cytosol)
   Genes: 685038.3.2579_88.peg
   MetaNetX MNXR3850

3. Ureidoglycolate hydrolase, EC 3.5.3.19
   H2O + 2 H+ + (-)-Ureidoglycolate -> CO2 + glyoxylate + 2 Ammonium  (cytosol)
   Genes: NRG857_02390
   MetaNetX MNXR84388

Subsystem: Nitrogen metabolism